reductive monocarboxylic acid cycle in an organism or community that the file does not name
Subsystem of DP (cumbof/muODE), a genome-scale metabolic model of an organism or community that the file does not name. It holds 5 reactions and 6 genes.

1. propanoyl-CoA:formate C-propanoyltransferase (rxn04794_c0), EC 2.3.1.54
   CoA + 2-Oxobutyrate => Formate + Propionyl-CoA  (cytosol)
   Genes: DS996359_1_159 or DS996360_1_115

2. Acetyl-CoA:formate C-acetyltransferase (rxn00157_c0), EC 2.3.1.54
   Pyruvate + CoA => Acetyl-CoA + Formate  (cytosol)
   Genes: DS996359_1_159 or DS996359_1_357 or DS996359_1_392 or DS996360_1_115

3. pyruvate ferredoxin oxidoreductase (rxn05938_c0), EC 1.2.7.1
   H+ + CO2 + Acetyl-CoA + 2 Reducedferredoxin <=> Pyruvate + CoA + 2 Oxidizedferredoxin  (cytosol)

4. PDH2 (rxn10951_c0), EC 1.2.7.1
   2 H+ + Pyruvate + CoA + FMN => CO2 + Acetyl-CoA + FMNH2  (cytosol)

5. 2-oxobutanoate:ferredoxin 2-oxidoreductase (CoA-propionylating) (rxn05940_c0), EC 1.2.7.1
   CoA + 2-Oxobutyrate + 2 Oxidizedferredoxin => H+ + CO2 + Propionyl-CoA + 2 Reducedferredoxin  (cytosol)
   Genes: DS996359_1_304 and DS996359_1_305

Genes: DS996359_1_159, DS996359_1_357, DS996359_1_392, DS996360_1_115, DS996359_1_304, DS996359_1_305